Organism: Homo sapiens
Category: Metabolic

Description
A triglyceride (TG, triacylglycerol, TAG, or triacylglyceride) is an ester derived from glycerol and three fatty acids. Triglycerides are the main constituents of body fat in humans and other animals, as well as vegetable fat. They are also present in the blood to enable the bidirectional transference of adipose fat and blood glucose from the liver, and are a major component of human skin oils. (Wikipedia) De novo biosynthesis of triglycerides is also known as the phosphatidic acid pathway, and it is mainly associated with the liver and adipose tissue. All membrane-localized enzymes are coloured dark green in the image. First, dihydroxyacetone phosphate (or glycerone phosphate) from glycolysis is used by the cytosolic enzyme glycerol-3-phosphate dehydrogenase [NAD(+)] to synthesize sn-glycerol 3-phosphate. Second, the mitochondrial outer membrane enzyme glycerol-3-phosphate acyltransferase esterifies an acyl-group to the sn-1 position of sn-glycerol 3-phosphate to form 1-acyl-sn-glycerol 3-phosphate (lysophosphatidic acid or LPA). The next three steps are localized to the endoplasmic reticulum membrane. The enzyme 1-acyl-sn-glycerol-3-phosphate acyltransferase converts LPA into phosphatidic acid (1,2-diacyl-sn-glycerol 3-phosphate) by esterifying an acyl-group to the sn-2 position of the glycerol backbone. Next, magnesium-dependent phosphatidate phosphatase catalyzes the conversion of phosphatidic acid into diacylglycerol. Last, the enzyme diacylglycerol O-acyltransferase synthesizes triacylglycerol from diacylglycerol and a fatty acyl-CoA.

Steps
1. NADH + Dihydroxyacetone phosphate + Hydrogen Ion => NAD + Glycerol 3-phosphate; catalyst: Glycerol-3-phosphate dehydrogenase [NAD(+)], cytoplasmic (GPD1)
2. Heneicosanoyl-CoA + Glycerol 3-phosphate => Coenzyme A + LPA(21:0/0:0); catalyst: Glycerol-3-phosphate acyltransferase 1, mitochondrial (GPAM)
3. Anteisopentadecanoyl-CoA + LPA(21:0/0:0) => Coenzyme A + PA(21:0/a-15:0); catalyst: 1-acyl-sn-glycerol-3-phosphate acyltransferase alpha (AGPAT1)
4. Water + PA(21:0/a-15:0) => DG(21:0/a-15:0/0:0) + Phosphate; catalyst: Phosphatidate phosphatase LPIN1 (LPIN1)
5. DG(21:0/a-15:0/0:0) + Anteisotridecanoyl-CoA => Coenzyme A + TG(21:0/a-15:0/a-13:0); catalyst: Diacylglycerol O-acyltransferase 1 (DGAT1)

Linked pathways
Glycolysis via Dihydroxyacetone phosphate

Proteins
Glycerol-3-phosphate acyltransferase 1, mitochondrial (GPAM, Q9HCL2); Glycerol-3-phosphate dehydrogenase [NAD(+)], cytoplasmic (GPD1, P21695); 1-acyl-sn-glycerol-3-phosphate acyltransferase alpha (AGPAT1, Q99943); Diacylglycerol O-acyltransferase 1 (DGAT1, O75907); Phosphatidate phosphatase LPIN1 (LPIN1, Q14693)

Metabolites
Anteisopentadecanoyl-CoA; Anteisotridecanoyl-CoA; Coenzyme A; DG(21:0/a-15:0/0:0); Dihydroxyacetone phosphate; Glycerol 3-phosphate; Heneicosanoyl-CoA; Hydrogen Ion; LPA(21:0/0:0); NAD; NADH; PA(21:0/a-15:0); Phosphate; TG(21:0/a-15:0/a-13:0); Water

References
PMID 18238778, PMID 21873652, PMID 16214399, PMID 8944226, PMID 24549054, PMID 7772607, PMID 14702039, PMID 17974005

Pathway: De Novo Triacylglycerol Biosynthesis TG(21:0/a-15:0/a-13:0) (SMP0035559, PW036461)